SRR9220700.asm1 (Gibbons-Lab/2021_microbiome_course_data): Riboflavin metabolism
Organism: an organism or community that the file does not name
3 reactions and 5 genes.
The model file names no subsystems; reactions are grouped by the subsystem or pathway that their identifiers have in BiGG, VMH, KEGG or MetaCyc, so a group may be only a fragment of its pathway.

- FMN C17H19N4O9P + H2O → Phosphate + Riboflavin C17H20N4O6 in the cytosol. Acid phosphatase (FMN) (EC 3.1.3.102, 3.1.3.2), encoded by k141_34_12 or k141_77_87 or k141_80_92.
- GTP + 3 H2O → 2 5 Diamino 6 hydroxy 4 5 phosphoribosylamino pyrimidine + Formate + 2 H+ + Diphosphate in the cytosol. GTP cyclohydrolase II, encoded by k141_54_17.
- 2 5 Diamino 6 hydroxy 4 5 phosphoribosylamino pyrimidine + H2O + H+ → 5-Amino-6-(5'-phosphoribosylamino)uracil + Ammonium in the cytosol. Diaminohydroxyphosphoribosylaminopyrimidine deaminase, encoded by k141_54_15.